Metabolic pathways - Escherichia coli O25b:K100:H4-ST131 EC958 (UPEC) (part 7 of 10)
KEGG pathway ecos01100
Organism: Escherichia coli O25b:K100:H4-ST131 EC958 (UPEC) (Prokaryotes > Bacteria > Enterobacteria > Escherichia)
Genes are placed on KEGG's reference pathway by orthology. The organism may not use every step.

[Further reactions]
* L-Glutamate <=> L-Glutamine. L-Glutamine + H2O <=> L-Glutamate + Ammonia (R00256, EC 3.5.1.2, 6.3.5.5). Catalysed by glutaminase: ybaS (EC958_0626), yneH (EC958_1780); carbamoyl-phosphate synthase large subunit: carB; carbamoyl-phosphate synthase small subunit: carA.
* 2-Oxoglutaramate <=> 2-Oxoglutarate. 2-Oxoglutaramate + H2O <=> 2-Oxoglutarate + Ammonia (R00269, EC 3.5.1.3). Catalysed by omega-amidase: EC958_0359.
* L-Glutamate <=> D-Glutamate (R00260, EC 5.1.1.3). Catalysed by glutamate racemase: murI (EC958_4455).
* 2-Oxoglutarate <=> L-Glutamate. 2 L-Glutamate + NADP+ <=> L-Glutamine + 2-Oxoglutarate + NADPH + H+ (R00114, EC 1.4.1.13). Catalysed by glutamate synthase (NADPH) large chain: gltB; glutamate synthase (NADPH) small chain: gltD.
* L-Glutamate <=> (S)-1-Pyrroline-5-carboxylate. (S)-1-Pyrroline-5-carboxylate + NAD+ + 2 H2O <=> L-Glutamate + NADH + H+ (R00707, EC 1.2.1.88). Catalysed by RHH-type transcriptional regulator, proline utilization regulon repressor / proline dehydrogenase / delta 1-pyrroline-5-carboxylate dehydrogenase: putA.
* Glyoxylate <=> 2-Hydroxy-3-oxopropanoate. 2 Glyoxylate <=> 2-Hydroxy-3-oxopropanoate + CO2 (R00013, EC 4.1.1.47). Catalysed by tartronate-semialdehyde synthase: EC958_0646.
* 2-Hydroxy-3-oxopropanoate <=> 2-Dehydro-3-deoxy-D-glucarate. 2-Hydroxy-3-oxopropanoate + Pyruvate <=> 2-Dehydro-3-deoxy-D-glucarate (R03277, EC 4.1.2.20). Catalysed by 2-dehydro-3-deoxyglucarate aldolase: yhaF (EC958_3527).
* Glyoxylate <=> Glycolate. Glycolate + NADP+ <=> Glyoxylate + NADPH + H+ (R00465, EC 1.1.1.79). Catalysed by glyoxylate/hydroxypyruvate/2-ketogluconate reductase: yiaE; glyoxylate/hydroxypyruvate reductase: ycdW.
* (4R)-4-Hydroxy-2-oxoglutarate <=> L-erythro-4-Hydroxyglutamate. L-erythro-4-Hydroxyglutamate + 2-Oxoglutarate <=> (4R)-4-Hydroxy-2-oxoglutarate + L-Glutamate (R05052, EC 2.6.1.1). Catalysed by aspartate aminotransferase: aspC.
* L-erythro-4-Hydroxyglutamate <=> L-1-Pyrroline-3-hydroxy-5-carboxylate. L-1-Pyrroline-3-hydroxy-5-carboxylate + NAD+ + 2 H2O <=> L-erythro-4-Hydroxyglutamate + NADH + H+ (R04444, EC 1.2.1.88). Catalysed by RHH-type transcriptional regulator, proline utilization regulon repressor / proline dehydrogenase / delta 1-pyrroline-5-carboxylate dehydrogenase: putA.
* L-erythro-4-Hydroxyglutamate <=> L-1-Pyrroline-3-hydroxy-5-carboxylate. L-1-Pyrroline-3-hydroxy-5-carboxylate + NADP+ + 2 H2O <=> L-erythro-4-Hydroxyglutamate + NADPH + H+ (R04445, EC 1.2.1.88). Catalysed by RHH-type transcriptional regulator, proline utilization regulon repressor / proline dehydrogenase / delta 1-pyrroline-5-carboxylate dehydrogenase: putA.
* L-erythro-4-Hydroxyglutamate <=> L-4-Hydroxyglutamate semialdehyde. L-erythro-4-Hydroxyglutamate + NADH + H+ <=> L-4-Hydroxyglutamate semialdehyde + NAD+ + H2O (R05051, EC 1.2.1.88). Catalysed by RHH-type transcriptional regulator, proline utilization regulon repressor / proline dehydrogenase / delta 1-pyrroline-5-carboxylate dehydrogenase: putA.
* Glyoxylate <=> Glycolate. Glycolate + Acceptor <=> Glyoxylate + Reduced acceptor (R00476, EC 1.1.99.14). Catalysed by glycolate dehydrogenase FAD-linked subunit: glcD; glycolate dehydrogenase FAD-binding subunit: EC958_3364; glycolate dehydrogenase iron-sulfur subunit: EC958_3363.
* Glycolaldehyde <=> Glycolate. Glycolaldehyde + NAD+ + H2O <=> Glycolate + NADH + H+ (R01333, EC 1.2.1.21). Catalysed by lactaldehyde dehydrogenase / glycolaldehyde dehydrogenase: aldA (EC958_1695).
* Pyridoxine <=> Pyridoxine phosphate. ATP + Pyridoxine <=> ADP + Pyridoxine phosphate (R01909, EC 2.7.1.35). Catalysed by pyridoxine kinase: pdxY (EC958_1859), pdxK (EC958_2745).
* Hydroxypyruvate <=> 2-Hydroxy-3-oxopropanoate (R01394, EC 5.3.1.22). Catalysed by hydroxypyruvate isomerase: EC958_0647.
* Glycine <=> L-2-Amino-3-oxobutanoic acid. Acetyl-CoA + Glycine <=> CoA + L-2-Amino-3-oxobutanoic acid (R00371, EC 2.3.1.29). Catalysed by glycine C-acetyltransferase: kbl (EC958_4025).
* Glycine <=> L-Threonine. L-Threonine <=> Glycine + Acetaldehyde (R00751, EC 4.1.2.48). Catalysed by threonine aldolase: ybjU (EC958_0982).
* L-Threonine <=> L-2-Amino-3-oxobutanoic acid. L-Threonine + NAD+ <=> L-2-Amino-3-oxobutanoic acid + NADH + H+ (R01465, EC 1.1.1.103). Catalysed by threonine 3-dehydrogenase: tdh (EC958_4024).
* Ammonia <=> Hydroxylamine. Ammonia + NAD+ + H2O <=> Hydroxylamine + NADH + H+ (R00143, EC 1.7.99.1). Catalysed by hydroxylamine reductase: ybjW (EC958_0985).
* Ammonia <=> Carbamoyl phosphate. ATP + Ammonia + HCO3- <=> ADP + Carbamoyl phosphate + H2O (R00150, EC 2.7.2.2). Catalysed by carbamate kinase: yahI (EC958_0474), arcC (EC958_0659), yqeA (EC958_3155), EC958_4301.
* Carbamoyl phosphate + Oxamate <=> Oxalureate. Carbamoyl phosphate + Oxamate <=> Orthophosphate + Oxalureate (R02937, EC 2.1.3.5). Catalysed by oxamate carbamoyltransferase subunit AllF: fdrA (EC958_0656), EC958_4303.
* Pyruvate <=> (S)-Lactate. (S)-Lactate + 2 Ferricytochrome c <=> Pyruvate + 2 Ferrocytochrome c + 2 H+ (R00196, EC 1.1.2.3). Catalysed by L-lactate dehydrogenase (cytochrome): lldD (EC958_4013).
* Acetate <=> Acetyl adenylate. ATP + Acetate <=> Diphosphate + Acetyl adenylate (R00316, EC 6.2.1.1). Catalysed by acetyl-CoA synthetase: EC958_4542.
* Acetyl adenylate <=> Acetyl-CoA. Acetyl adenylate + CoA <=> AMP + Acetyl-CoA (R00236, EC 6.2.1.1). Catalysed by acetyl-CoA synthetase: EC958_4542.
* Acetaldehyde <=> Acetate. Acetaldehyde + NADP+ + H2O <=> Acetate + NADPH + H+ (R00711, EC 1.2.1.-). Catalysed by aldehyde dehydrogenase: aldB (EC958_3995).
* Methylphosphonate <=> alpha-D-Ribose 1-methylphosphonate 5-triphosphate. ATP + Methylphosphonate <=> alpha-D-Ribose 1-methylphosphonate 5-triphosphate + Adenine (R10185, EC 2.7.8.37). Catalysed by alpha-D-ribose 1-methylphosphonate 5-triphosphate synthase subunit PhnL: phnL (EC958_4577); alpha-D-ribose 1-methylphosphonate 5-triphosphate synthase subunit PhnI: phnI (EC958_4580); alpha-D-ribose 1-methylphosphonate 5-triphosphate synthase subunit PhnH: phnH (EC958_4581); alpha-D-ribose 1-methylphosphonate 5-triphosphate synthase subunit PhnG: phnG (EC958_4582).
* alpha-D-Ribose 1-methylphosphonate 5-triphosphate <=> alpha-D-Ribose 1-methylphosphonate 5-phosphate. alpha-D-Ribose 1-methylphosphonate 5-triphosphate + H2O <=> alpha-D-Ribose 1-methylphosphonate 5-phosphate + Diphosphate (R10186, EC 3.6.1.63). Catalysed by alpha-D-ribose 1-methylphosphonate 5-triphosphate diphosphatase: phnM (EC958_4576).
* alpha-D-Ribose 1-methylphosphonate 5-phosphate <=> alpha-D-Ribose 1,2-cyclic phosphate 5-phosphate. alpha-D-Ribose 1-methylphosphonate 5-phosphate + S-Adenosyl-L-methionine + Reduced acceptor <=> alpha-D-Ribose 1,2-cyclic phosphate 5-phosphate + Methane + L-Methionine + 5'-Deoxyadenosine + Acceptor (R10204, EC 4.7.1.1). Catalysed by alpha-D-ribose 1-methylphosphonate 5-phosphate C-P lyase: phnJ (EC958_4579).
* alpha-D-Ribose 1,2-cyclic phosphate 5-phosphate <=> D-Ribose 1,5-bisphosphate. alpha-D-Ribose 1,2-cyclic phosphate 5-phosphate + H2O <=> D-Ribose 1,5-bisphosphate (R10205, EC 3.1.4.55). Catalysed by phosphoribosyl 1,2-cyclic phosphate phosphodiesterase: phnP (EC958_4573).
* D-Ribose 1,5-bisphosphate <=> 5-Phospho-alpha-D-ribose 1-diphosphate. D-Ribose 1,5-bisphosphate + ATP <=> 5-Phospho-alpha-D-ribose 1-diphosphate + ADP (R06836, EC 2.7.4.23). Catalysed by ribose 1,5-bisphosphokinase: phnN (EC958_4575).
* (S)-Lactate <=> Lactoyl-CoA. Lactoyl-CoA + Propanoate <=> (S)-Lactate + Propanoyl-CoA (R01449, EC 2.8.3.1). Catalysed by propionate CoA-transferase: EC958_4509, EC958_4696.
* (R)-Lactate <=> Methylglyoxal. (R)-Lactate <=> Methylglyoxal + H2O (R09796, EC 4.2.1.130). Catalysed by D-lactate dehydratase / protein deglycase: hchA (EC958_2231).
* Methylglyoxal <=> Pyruvate. Methylglyoxal + NAD+ + H2O <=> Pyruvate + NADH + H+ (R00203, EC 1.2.1.22). Catalysed by lactaldehyde dehydrogenase / glycolaldehyde dehydrogenase: aldA.
* Acetyl phosphate <=> Acetate. Acetyl phosphate + H2O <=> Acetate + Orthophosphate (R00317, EC 3.6.1.7). Catalysed by acylphosphatase: EC958_1173.
* Pyruvate <=> Acetyl-CoA. Acetyl-CoA + Formate <=> CoA + Pyruvate (R00212, EC 2.3.1.54). Catalysed by formate C-acetyltransferase: pflB (EC958_1059), tdcE (EC958_3517).
* Pyruvate <=> (S)-Lactate. (S)-Lactate + NAD+ <=> Pyruvate + NADH + H+ (R00703, EC 1.1.1.27). Catalysed by L-lactate dehydrogenase: EC958_4522.
* Pyruvate <=> (R)-Lactate. (R)-Lactate + NAD+ <=> Pyruvate + NADH + H+ (R00704, EC 1.1.1.28). Catalysed by D-lactate dehydrogenase (quinone): EC958_2471; D-lactate dehydrogenase: ldhA (EC958_1683).
* Pyruvate <=> L-Cysteine. L-Cysteine + H2O <=> Hydrogen sulfide + Pyruvate + Ammonia (R00782, EC 4.4.1.13). Catalysed by cysteine-S-conjugate beta-lyase: metC; cysteine-S-conjugate beta-lyase: malY, EC958_3115.
* L-Cystine <=> Thiocysteine. L-Cystine + H2O <=> Pyruvate + Ammonia + Thiocysteine (R02408, EC 4.4.1.13). Catalysed by cysteine-S-conjugate beta-lyase: metC; cysteine-S-conjugate beta-lyase: malY, EC958_3115.
* L-Cysteate <=> 3-Sulfopyruvate. L-Cysteate + 2-Oxoglutarate <=> 3-Sulfopyruvate + L-Glutamate (R02433, EC 2.6.1.1). Catalysed by aspartate aminotransferase: aspC.
* D-Alanine <=> D-Alanyl-D-alanine. ATP + 2 D-Alanine <=> ADP + Orthophosphate + D-Alanyl-D-alanine (R01150, EC 6.3.2.4). Catalysed by D-alanine-D-alanine ligase: ddlB (EC958_0232), ddlA (EC958_0517).
* Pyruvate <=> Mercaptopyruvate. Mercaptopyruvate + Thioredoxin <=> Hydrogen sulfide + Pyruvate + Thioredoxin disulfide (R03105, EC 2.8.1.2). Catalysed by thiosulfate/3-mercaptopyruvate sulfurtransferase: sseA (EC958_2831).
* L-Cysteine <=> D-Cysteine (R00903, EC 5.1.1.10). Catalysed by amino-acid racemase: ygeA.
* D-Cysteine <=> Pyruvate. D-Cysteine + H2O <=> Hydrogen sulfide + Ammonia + Pyruvate (R01874, EC 4.4.1.15). Catalysed by D-cysteine desulfhydrase: EC958_2187.
* Pyruvate <=> Acetate. Pyruvate + Ubiquinone + H2O <=> Acetate + Ubiquinol + CO2 (R03145, EC 1.2.5.1). Catalysed by pyruvate dehydrogenase (quinone): poxB (EC958_0983).
* 3-Sulfinylpyruvate <=> 3-Sulfino-L-alanine. 3-Sulfino-L-alanine + 2-Oxoglutarate <=> 3-Sulfinylpyruvate + L-Glutamate (R02619, EC 2.6.1.1). Catalysed by aspartate aminotransferase: aspC.
* L-Cysteine + [Enzyme]-cysteine <=> [Enzyme]-S-sulfanylcysteine. [Enzyme]-cysteine + L-Cysteine <=> [Enzyme]-S-sulfanylcysteine + L-Alanine (R07460, EC 2.8.1.7). Catalysed by cysteine desulfurase: iscS (EC958_2841).
* 3-Sulfino-L-alanine <=> Hypotaurine. 3-Sulfino-L-alanine <=> Hypotaurine + CO2 (R02466, EC 4.1.1.15). Catalysed by glutamate decarboxylase: gadB, gadA.
* Taurine <=> L-Cysteate. L-Cysteate <=> Taurine + CO2 (R01682, EC 4.1.1.15). Catalysed by glutamate decarboxylase: gadB, gadA.
* Pyruvate <=> (R)-Lactate. (R)-Lactate + Quinone <=> Pyruvate + Hydroquinone (R11591, EC 1.1.5.12). Catalysed by D-lactate dehydrogenase (quinone): EC958_2471.
* Mercaptopyruvate <=> L-Cysteine. L-Cysteine + 2-Oxoglutarate <=> Mercaptopyruvate + Glutamate (R00896, EC 2.6.1.1). Catalysed by aspartate aminotransferase: aspC.
* Methylglyoxal <=> Hydroxyacetone. Methylglyoxal + NADPH + H+ <=> Hydroxyacetone + NADP+ (R02528, EC 1.1.1.-). Catalysed by NADP-dependent alcohol dehydrogenase: yqhD (EC958_3403).
* Methylglyoxal <=> Hydroxyacetone. Methylglyoxal + NADH + H+ <=> Hydroxyacetone + NAD+ (R10718, EC 1.1.1.-). Catalysed by methylglyoxal reductase: ydjG (EC958_1993).
* Phosphoenolpyruvate <=> Pyruvate. Nucleoside triphosphate + Pyruvate <=> NDP + Phosphoenolpyruvate (R02320, EC 2.7.1.40). Catalysed by pyruvate kinase: pykF, pykA.
* Oxaloacetate <=> L-Aspartate. L-Aspartate + H2O + Oxygen <=> Oxaloacetate + Ammonia + Hydrogen peroxide (R00357, EC 1.4.3.16). Catalysed by L-aspartate oxidase: nadB.
* 2-Oxoglutarate <=> Succinyl-CoA. 2-Oxoglutarate + CoA + NAD+ <=> Succinyl-CoA + CO2 + NADH + H+ (R08549, EC 1.2.1.105). Catalysed by 2-oxoglutarate dehydrogenase E1 component: sucA, EC958_4516; dihydrolipoyl dehydrogenase: lpdA, EC958_4518; 2-oxoglutarate dehydrogenase E2 component (dihydrolipoamide succinyltransferase): sucB, EC958_4517.
* D-Glutamate <=> D-Glutamine. D-Glutamine + H2O <=> D-Glutamate + Ammonia (R01579, EC 3.5.1.2). Catalysed by glutaminase: ybaS, yneH.
* L-Glutamine <=> D-Glutamine (R00579, EC 5.1.1.10). Catalysed by amino-acid racemase: ygeA.
* 4-Hydroxybutanoic acid <=> Succinate semialdehyde. 4-Hydroxybutanoic acid + NAD+ <=> Succinate semialdehyde + NADH + H+ (R01644, EC 1.1.1.61). Catalysed by 4-hydroxybutyrate dehydrogenase / sulfolactaldehyde 3-reductase: yihU.
* 2-Hydroxy-2,4-pentadienoate <=> 2-Hydroxy-6-oxonona-2,4-diene-1,9-dioate. 2-Hydroxy-2,4-pentadienoate + Succinate <=> 2-Hydroxy-6-oxonona-2,4-diene-1,9-dioate + H2O (R02603, EC 3.7.1.14). Catalysed by 2-hydroxy-6-oxonona-2,4-dienedioate hydrolase: EC958_0493.
* 2-Methylprop-2-enoyl-CoA <=> (S)-3-Hydroxyisobutyryl-CoA. 2-Methylprop-2-enoyl-CoA + H2O <=> (S)-3-Hydroxyisobutyryl-CoA (R04224, EC 4.2.1.17). Catalysed by 3-hydroxyacyl-CoA dehydrogenase / enoyl-CoA hydratase / 3-hydroxybutyryl-CoA epimerase: EC958_2675; 3-hydroxyacyl-CoA dehydrogenase / enoyl-CoA hydratase / 3-hydroxybutyryl-CoA epimerase / enoyl-CoA isomerase: fadB.
* (S)-Methylmalonate semialdehyde <=> L-3-Aminoisobutanoate. L-3-Aminoisobutanoate + 2-Oxoglutarate <=> (S)-Methylmalonate semialdehyde + L-Glutamate (R04188, EC 2.6.1.22). Catalysed by 4-aminobutyrate aminotransferase / (S)-3-amino-2-methylpropionate transaminase / 5-aminovalerate transaminase: gabT.
* (9Z,12Z,15Z)-Octadecatrienoic acid <=> Phosphatidylcholine. Phosphatidylcholine + H2O <=> 1-Acyl-sn-glycero-3-phosphocholine + (9Z,12Z,15Z)-Octadecatrienoic acid (R07859, EC 3.1.1.4). Catalysed by phospholipase A1/A2: pldA (EC958_4282).
* (9Z,12Z,15Z)-Octadecatrienoic acid <=> Phosphatidylcholine. Phosphatidylcholine + H2O <=> 2-Acyl-sn-glycero-3-phosphocholine + (9Z,12Z,15Z)-Octadecatrienoic acid (R07860, EC 3.1.1.32). Catalysed by phospholipase A1/A2: pldA.
* D-Phenylalanine <=> Phenylpyruvate. D-Phenylalanine + H2O + Quinone <=> Phenylpyruvate + Ammonia + Hydroquinone (R01374, EC 1.4.5.1). Catalysed by D-amino-acid dehydrogenase: dadA (EC958_1428).
* L-Phenylalanine <=> N-Acetyl-L-phenylalanine. Acetyl-CoA + L-Phenylalanine <=> CoA + N-Acetyl-L-phenylalanine (R00693, EC 2.3.1.53). Catalysed by L-phenylalanine/L-methionine N-acetyltransferase: EC958_3836.
* L-Phenylalanine <=> 2-Phenylacetamide. L-Phenylalanine + Oxygen <=> 2-Phenylacetamide + CO2 (R00698, EC 1.11.1.21). Catalysed by catalase-peroxidase: katG (EC958_4429).
* Mandelonitrile <=> Prunasin. Prunasin + H2O <=> Mandelonitrile + D-Glucose (R02558, EC 3.2.1.21). Catalysed by beta-glucosidase: bglX (EC958_2469).
* Prunasin <=> Amygdalin. Prunasin + D-Glucose <=> Amygdalin + H2O (R02985, EC 3.2.1.21). Catalysed by beta-glucosidase: bglX.
* Quercetin <=> Isoquercitrin. Isoquercitrin + H2O <=> Quercetin + beta-D-Glucose (R13065, EC 3.2.1.21). Catalysed by beta-glucosidase: bglX.
* 4-Coumaryl alcohol <=> p-Hydroxyphenyl lignin (R04007, EC 1.11.1.21). Catalysed by catalase-peroxidase: katG.
* Coniferyl alcohol <=> Guaiacyl lignin (R02596, EC 1.11.1.21). Catalysed by catalase-peroxidase: katG.
* Sinapyl alcohol <=> Syringyl lignin (R03919, EC 1.11.1.21). Catalysed by catalase-peroxidase: katG.
* Itaconate <=> Itaconyl-CoA. ATP + Itaconate + CoA <=> ADP + Orthophosphate + Itaconyl-CoA (R02404, EC 6.2.1.5). Catalysed by succinyl-CoA synthetase alpha subunit: sucD, EC958_4520; succinyl-CoA synthetase beta subunit: sucC, EC958_4519.
* Glycerone phosphate <=> Methylglyoxal. Glycerone phosphate <=> Methylglyoxal + Orthophosphate (R01016, EC 4.2.3.3). Catalysed by methylglyoxal synthase: mgsA (EC958_1168).
* D-Ribulose 5-phosphate <=> D-Ribitol 5-phosphate. D-Ribitol 5-phosphate + NADP+ <=> D-Ribulose 5-phosphate + NADPH + H+ (R01525, EC 1.1.1.405). Catalysed by ribitol-5-phosphate 2-dehydrogenase (NADP+) / D-ribitol-5-phosphate cytidylyltransferase: EC958_3340.
* D-Ribulose 5-phosphate <=> D-Ribulose. ATP + D-Ribulose <=> ADP + D-Ribulose 5-phosphate (R01526, EC 2.7.1.16). Catalysed by L-ribulokinase: araB (EC958_0197).
* GTP <=> GMP. GTP + H2O <=> GMP + Diphosphate (R00426, EC 3.6.1.9). Catalysed by nucleoside triphosphate diphosphatase: mazG.
* GTP <=> Guanosine 3'-diphosphate 5'-triphosphate. ATP + GTP <=> AMP + Guanosine 3'-diphosphate 5'-triphosphate (R00429, EC 2.7.6.5). Catalysed by GTP pyrophosphokinase: relA (EC958_3051); GTP diphosphokinase / guanosine-3',5'-bis(diphosphate) 3'-diphosphatase: spoT (EC958_4057).
* Guanosine 3'-diphosphate 5'-triphosphate <=> Guanosine 3',5'-bis(diphosphate). Guanosine 3'-diphosphate 5'-triphosphate + H2O <=> Guanosine 3',5'-bis(diphosphate) + Orthophosphate (R03409, EC 3.6.1.11, 3.6.1.40). Catalysed by exopolyphosphatase / guanosine-5'-triphosphate,3'-diphosphate pyrophosphatase: EC958_2808, gppA (EC958_4241).
* Guanosine 3',5'-bis(diphosphate) <=> GDP. Guanosine 3',5'-bis(diphosphate) + H2O <=> GDP + Diphosphate (R00336, EC 3.1.7.2). Catalysed by GTP diphosphokinase / guanosine-3',5'-bis(diphosphate) 3'-diphosphatase: spoT.
* GDP <=> GTP. GTP + Pyruvate <=> GDP + Phosphoenolpyruvate (R00430, EC 2.7.1.40). Catalysed by pyruvate kinase: pykF, pykA.
* GTP <=> 3',5'-Cyclic GMP. GTP <=> 3',5'-Cyclic GMP + Diphosphate (R00434, EC 4.6.1.1). Catalysed by adenylate cyclase, class 1: cyaA (EC958_4267).
* GMP <=> Guanosine. ATP + Guanosine <=> ADP + GMP (R01228, EC 2.7.1.73). Catalysed by inosine kinase: EC958_0616.
* Guanine <=> GMP. GMP + Diphosphate <=> Guanine + 5-Phospho-alpha-D-ribose 1-diphosphate (R01229, EC 2.4.2.22, 2.4.2.8). Catalysed by hypoxanthine phosphoribosyltransferase: EC958_0267; xanthine phosphoribosyltransferase: gpt (EC958_0416).
* Xanthine <=> Xanthosine 5'-phosphate. Xanthosine 5'-phosphate + Diphosphate <=> Xanthine + 5-Phospho-alpha-D-ribose 1-diphosphate (R02142, EC 2.4.2.22, 2.4.2.8). Catalysed by hypoxanthine phosphoribosyltransferase: EC958_0267; xanthine phosphoribosyltransferase: gpt.
* Xanthosine 5'-phosphate <=> Xanthosine. Xanthosine 5'-phosphate + H2O <=> Xanthosine + Orthophosphate (R02719, EC 3.1.3.5). Catalysed by 5'-nucleotidase: nagD; 5'/3'-nucleotidase: surE; 5'-nucleotidase / UDP-sugar diphosphatase: ushA.
* Xanthosine <=> Xanthine. Xanthosine + Orthophosphate <=> Xanthine + alpha-D-Ribose 1-phosphate (R02297, EC 2.4.2.1). Catalysed by purine-nucleoside phosphorylase: xapA; purine-nucleoside phosphorylase: deoD; purine/pyrimidine-nucleoside phosphorylase: yaiE.
* dGTP <=> dGMP. dGTP + H2O <=> dGMP + Diphosphate (R01855, EC 3.6.1.-). Catalysed by XTP/dITP diphosphohydrolase: yggV (EC958_3240).
* dGTP <=> Deoxyguanosine. dGTP + H2O <=> Deoxyguanosine + Triphosphate (R01856, EC 3.1.5.1). Catalysed by dGTPase: EC958_0308.
* Deoxyguanosine <=> dGMP. dGMP + H2O <=> Deoxyguanosine + Orthophosphate (R01968, EC 3.1.3.5, 3.1.3.89). Catalysed by 5'-nucleotidase: nagD; 5'/3'-nucleotidase: surE; 5'-deoxynucleotidase: yfbR (EC958_2626); 5'-nucleotidase / UDP-sugar diphosphatase: ushA.
* Deoxyguanosine <=> Guanine. Deoxyguanosine + Orthophosphate <=> Guanine + 2-Deoxy-D-ribose 1-phosphate (R01969, EC 2.4.2.1). Catalysed by purine-nucleoside phosphorylase: xapA; purine-nucleoside phosphorylase: deoD.
* GTP <=> dGTP. GTP + Formate <=> dGTP + CO2 + H2O (R11633, EC 1.1.98.6). Catalysed by ribonucleoside-triphosphate reductase (formate): nrdD (EC958_4731).
* Dihydrofolate <=> Folate. Dihydrofolate + NAD+ <=> Folate + NADH + H+ (R02235, EC 1.5.1.3). Catalysed by dihydrofolate reductase: folA; dihydrofolate reductase (trimethoprim resistance protein): dfrA17.
* Folate <=> Tetrahydrofolate. Tetrahydrofolate + 2 NAD+ <=> Folate + 2 NADH + 2 H+ (R00937, EC 1.5.1.3). Catalysed by dihydrofolate reductase: folA; dihydrofolate reductase (trimethoprim resistance protein): dfrA17.
* Tetrahydrofolate <=> 10-Formyltetrahydrofolate. 10-Formyltetrahydrofolate + H2O <=> Formate + Tetrahydrofolate (R00944, EC 3.5.1.10). Catalysed by formyltetrahydrofolate deformylase: purU (EC958_1505).
* Folinic acid <=> 5,10-Methenyltetrahydrofolate. ATP + Folinic acid + H+ <=> ADP + Orthophosphate + 5,10-Methenyltetrahydrofolate (R02301, EC 6.3.3.2). Catalysed by 5-formyltetrahydrofolate cyclo-ligase: ygfA (EC958_3192).
* Tetrahydrofolate <=> 10-Formyltetrahydrofolate. L-Methionyl-tRNA + 10-Formyltetrahydrofolate <=> Tetrahydrofolate + N-Formylmethionyl-tRNA (R03940, EC 2.1.2.9). Catalysed by methionyl-tRNA formyltransferase: EC958_3681.
* Tetrahydrofolate <=> 5,10-Methenyltetrahydrofolate. 5'-Phosphoribosylglycinamide + 5,10-Methenyltetrahydrofolate + H2O <=> 5'-Phosphoribosyl-N-formylglycinamide + Tetrahydrofolate (R04326, EC 2.1.2.2). Catalysed by phosphoribosylglycinamide formyltransferase 1: purN.
* Folate <=> Tetrahydrofolate. Tetrahydrofolate + 2 NADP+ <=> Folate + 2 NADPH + 2 H+ (R00940, EC 1.5.1.3). Catalysed by dihydrofolate reductase: folA; dihydrofolate reductase (trimethoprim resistance protein): dfrA17.
* Dihydrofolate <=> Folate. Dihydrofolate + NADP+ <=> Folate + NADPH + H+ (R02236, EC 1.5.1.3). Catalysed by dihydrofolate reductase: folA; dihydrofolate reductase (trimethoprim resistance protein): dfrA17.
* Hydrogen sulfide <=> Thiosulfate. Thiosulfate + Menaquinol <=> Sulfite + Hydrogen sulfide + Menaquinone (R10149, EC 1.8.5.5). Catalysed by thiosulfate reductase cytochrome b subunit: ydhU (EC958_1890).
* Thiosulfate <=> Sulfite. Thiosulfate + Cyanide ion <=> Sulfite + Thiocyanate (R01931, EC 2.8.1.1). Catalysed by thiosulfate/3-mercaptopyruvate sulfurtransferase: sseA; thiosulfate sulfurtransferase: glpE (EC958_3817); thiosulfate sulfurtransferase: pspE (EC958_1639).
* P1,P4-Bis(5'-adenosyl)tetraphosphate <=> ADP. P1,P4-Bis(5'-adenosyl)tetraphosphate + H2O <=> 2 ADP (R00125, EC 3.6.1.41). Catalysed by bis(5'-nucleosyl)-tetraphosphatase (symmetrical): apaH (EC958_0185).
* AMP <=> Adenine. AMP + H2O <=> Adenine + D-Ribose 5-phosphate (R00182, EC 3.2.2.4). Catalysed by AMP nucleosidase: EC958_2301; pyrimidine/purine-5'-nucleotide nucleosidase: ygdH (EC958_3064).
* Adenosine <=> Adenine. Adenosine + Orthophosphate <=> Adenine + alpha-D-Ribose 1-phosphate (R01561, EC 2.4.2.1). Catalysed by purine-nucleoside phosphorylase: xapA; purine-nucleoside phosphorylase: deoD; purine-nucleoside/S-methyl-5'-thioadenosine phosphorylase / adenosine deaminase: yfiH; purine/pyrimidine-nucleoside phosphorylase: yaiE.
* AMP <=> Adenine. AMP + Diphosphate <=> Adenine + 5-Phospho-alpha-D-ribose 1-diphosphate (R00190, EC 2.4.2.7). Catalysed by adenine phosphoribosyltransferase: EC958_0608.
* ATP <=> AMP. ATP + H2O <=> AMP + Diphosphate (R00087, EC 3.6.1.9). Catalysed by nucleoside triphosphate diphosphatase: mazG.
* ATP <=> 3',5'-Cyclic AMP. ATP <=> 3',5'-Cyclic AMP + Diphosphate (R00089, EC 4.6.1.1). Catalysed by adenylate cyclase, class 1: cyaA.
* 3',5'-Cyclic AMP <=> AMP. 3',5'-Cyclic AMP + H2O <=> AMP (R00191, EC 3.1.4.53). Catalysed by 3',5'-cyclic-AMP phosphodiesterase: EC958_3435.
* dATP <=> dADP. dATP + Pyruvate <=> dADP + Phosphoenolpyruvate (R01138, EC 2.7.1.40). Catalysed by pyruvate kinase: pykF, pykA.
* dADP <=> dAMP. ATP + dAMP <=> ADP + dADP (R01547, EC 2.7.4.3). Catalysed by adenylate kinase: EC958_0613.
* dAMP <=> Deoxyadenosine. dAMP + H2O <=> Deoxyadenosine + Orthophosphate (R02088, EC 3.1.3.5, 3.1.3.89). Catalysed by 5'-nucleotidase: nagD; 5'/3'-nucleotidase: surE; 5'-deoxynucleotidase: yfbR; 5'-nucleotidase / UDP-sugar diphosphatase: ushA.
* Deoxyadenosine <=> Deoxyinosine. Deoxyadenosine + H2O <=> Deoxyinosine + Ammonia (R02556, EC 3.5.4.4). Catalysed by adenosine deaminase: EC958_1844.
* Deoxyadenosine <=> Adenine. Deoxyadenosine + Orthophosphate <=> Adenine + 2-Deoxy-D-ribose 1-phosphate (R02557, EC 2.4.2.1). Catalysed by purine-nucleoside phosphorylase: xapA; purine-nucleoside phosphorylase: deoD.
* ATP <=> dATP. ATP + Formate <=> dATP + CO2 + H2O (R11634, EC 1.1.98.6). Catalysed by ribonucleoside-triphosphate reductase (formate): nrdD.
* Methanesulfonic acid <=> Sulfite. Methanesulfonic acid + Reduced FMN + Oxygen <=> FMN + Sulfite + H2O + Formaldehyde (R10206, EC 1.14.14.34, 1.14.14.5). Catalysed by FMN reductase: ycbP (EC958_1148); alkanesulfonate monooxygenase: ycbN (EC958_1146).
* Dimethyl sulfide <=> Dimethyl sulfoxide. Dimethyl sulfide + Menaquinone + H2O <=> Dimethyl sulfoxide + Menaquinol (R09501, EC 1.8.5.3). Catalysed by anaerobic dimethyl sulfoxide reductase subunit A: dmsA (EC958_1052); anaerobic dimethyl sulfoxide reductase subunit B: dmsB (EC958_1053); anaerobic dimethyl sulfoxide reductase subunit C: dmsC (EC958_1054).
* L-Methionine <=> L-Methionine S-oxide. L-Methionine + Thioredoxin disulfide + H2O <=> L-Methionine S-oxide + Thioredoxin (R02025, EC 1.8.4.14). Catalysed by L-methionine (R)-S-oxide reductase: EC958_2051.
* Cob(I)yrinate a,c diamide <=> Adenosyl cobyrinate a,c diamide. Cob(I)yrinate a,c diamide + ATP <=> Adenosyl cobyrinate a,c diamide + Triphosphate (R05220, EC 2.5.1.17). Catalysed by cob(I)alamin adenosyltransferase: btuR.
* 1-(5'-Phosphoribosyl)-5-amino-4-imidazolecarboxamide <=> 5-Amino-4-imidazolecarboxyamide. 1-(5'-Phosphoribosyl)-5-amino-4-imidazolecarboxamide + Diphosphate <=> 5-Amino-4-imidazolecarboxyamide + 5-Phospho-alpha-D-ribose 1-diphosphate (R04378, EC 2.4.2.7). Catalysed by adenine phosphoribosyltransferase: EC958_0608.
* IMP <=> Inosine. ATP + Inosine <=> ADP + IMP (R01131, EC 2.7.1.73). Catalysed by inosine kinase: EC958_0616.
* Hypoxanthine <=> Adenine. Adenine + H2O <=> Hypoxanthine + Ammonia (R01244, EC 3.5.4.2). Catalysed by adenine deaminase: yicP (EC958_4141).
* Hypoxanthine <=> Deoxyinosine. Deoxyinosine + Orthophosphate <=> Hypoxanthine + 2-Deoxy-D-ribose 1-phosphate (R02748, EC 2.4.2.1). Catalysed by purine-nucleoside phosphorylase: xapA; purine-nucleoside phosphorylase: deoD.
* IMP <=> Hypoxanthine. IMP + Diphosphate <=> Hypoxanthine + 5-Phospho-alpha-D-ribose 1-diphosphate (R01132, EC 2.4.2.8). Catalysed by hypoxanthine phosphoribosyltransferase: EC958_0267.
* IMP <=> GMP. IMP + Ammonia + NADP+ <=> GMP + NADPH + H+ (R01134, EC 1.7.1.7). Catalysed by GMP reductase: guaC (EC958_0244).
* Dimethylallyl diphosphate <=> tRNA containing 6-isopentenyladenosine. Dimethylallyl diphosphate + tRNA adenine <=> Diphosphate + tRNA containing 6-isopentenyladenosine (R01122, EC 2.5.1.75). Catalysed by tRNA dimethylallyltransferase: miaA (EC958_4658).
* 3-Methyl-2-oxobutanoic acid <=> L-Valine. L-Valine + Pyruvate <=> 3-Methyl-2-oxobutanoic acid + L-Alanine (R01215, EC 2.6.1.66). Catalysed by valine--pyruvate aminotransferase: avtA (EC958_3979); alanine-synthesizing transaminase: EC958_2625.
* 2-Oxobutanoate <=> Propanoyl-CoA. 2-Oxobutanoate + CoA <=> Propanoyl-CoA + Formate (R06987, EC 2.3.1.54). Catalysed by formate C-acetyltransferase: pflB, tdcE.
* alpha-D-Glucose <=> D-Fructose (R00878, EC 5.3.1.5). Catalysed by xylose isomerase: xylA (EC958_3971).
* D-Fructose <=> D-Fructose 6-phosphate. ATP + D-Fructose <=> ADP + D-Fructose 6-phosphate (R00760, EC 2.7.1.4). Catalysed by fructokinase: yajF (EC958_0532), EC958_3041, EC958_4064.
* D-Fructose 1-phosphate <=> Glycerone phosphate. D-Fructose 1-phosphate <=> Glycerone phosphate + D-Glyceraldehyde (R02568, EC 4.1.2.13). Catalysed by fructose-bisphosphate aldolase, class II: EC958_3204, EC958_4065, EC958_4066; fructose-bisphosphate aldolase, class I: EC958_2432.
* D-Fructose 1-phosphate <=> D-Fructose 1,6-bisphosphate. ATP + D-Fructose 1-phosphate <=> ADP + D-Fructose 1,6-bisphosphate (R13203, EC 2.7.1.56). Catalysed by 1-phosphofructokinase: fruK (EC958_2504).
* D-Mannose <=> D-Mannose 6-phosphate. Protein N(pi)-phospho-L-histidine + D-Mannose <=> Protein histidine + D-Mannose 6-phosphate (R02630, EC 2.7.1.191). Catalysed by mannose PTS system EIIAB component: manX (EC958_2035); mannose PTS system EIIC component: manY (EC958_2036); mannose PTS system EIID component: manZ (EC958_2037).
